Metabolic pathways - Paenibacillus sp. FSL P4-0081 (part 1 of 7)
KEGG pathway paen01100
Organism: Paenibacillus sp. FSL P4-0081 (Prokaryotes > Bacteria > Bacilli > Paenibacillus)
Projected from a reference pathway through KEGG orthologs, so not all of it need apply to this organism.
Class: Pathway map

[Fatty acid biosynthesis, elongation (module M00083, complete in this genome)]
1) Acetyl-[acyl-carrier protein] + Malonyl-[acyl-carrier protein] <=> Acetoacetyl-[acp]. Acetyl-[acyl-carrier protein] + Malonyl-[acyl-carrier protein] <=> Acetoacetyl-[acp] + CO2 + Acyl-carrier protein (R04355, EC 2.3.1.179). Catalysed by 3-oxoacyl-[acyl-carrier-protein] synthase II: P40081_16580, P40081_17155, P40081_19780.
2) Acetoacetyl-[acp] <=> (3R)-3-Hydroxybutanoyl-[acyl-carrier protein]. (3R)-3-Hydroxybutanoyl-[acyl-carrier protein] + NADP+ <=> Acetoacetyl-[acp] + NADPH + H+ (R04533, EC 1.1.1.100). Catalysed by 3-oxoacyl-[acyl-carrier protein] reductase: P40081_12015, P40081_14585, P40081_17145, P40081_21535, P40081_24080, P40081_35310, P40081_36150.
3) (3R)-3-Hydroxybutanoyl-[acyl-carrier protein] <=> But-2-enoyl-[acyl-carrier protein]. (3R)-3-Hydroxybutanoyl-[acyl-carrier protein] <=> But-2-enoyl-[acyl-carrier protein] + H2O (R04428, EC 4.2.1.59). Catalysed by 3-hydroxyacyl-[acyl-carrier-protein] dehydratase: P40081_25475, P40081_35025.
4) But-2-enoyl-[acyl-carrier protein] <=> Butyryl-[acp]. Butyryl-[acp] + NAD+ <=> But-2-enoyl-[acyl-carrier protein] + NADH + H+ (R04429, EC 1.3.1.9). Catalysed by enoyl-[acyl-carrier protein] reductase / trans-2-enoyl-CoA reductase (NAD+): P40081_16545, P40081_29950; enoyl-[acyl-carrier protein] reductase II: P40081_04715, P40081_26850.
5) Butyryl-[acp] + Malonyl-[acyl-carrier protein] <=> 3-Oxohexanoyl-[acp]. Butyryl-[acp] + Malonyl-[acyl-carrier protein] <=> 3-Oxohexanoyl-[acp] + CO2 + Acyl-carrier protein (R04952, EC 2.3.1.179). Catalysed by 3-oxoacyl-[acyl-carrier-protein] synthase II: P40081_16580, P40081_17155, P40081_19780.
6) 3-Oxohexanoyl-[acp] <=> (3R)-3-Hydroxyhexanoyl-[acyl-carrier protein]. (3R)-3-Hydroxyhexanoyl-[acyl-carrier protein] + NADP+ <=> 3-Oxohexanoyl-[acp] + NADPH + H+ (R04953, EC 1.1.1.100). Catalysed by 3-oxoacyl-[acyl-carrier protein] reductase: P40081_12015, P40081_14585, P40081_17145, P40081_21535, P40081_24080, P40081_35310, P40081_36150.
7) (3R)-3-Hydroxyhexanoyl-[acyl-carrier protein] <=> trans-Hex-2-enoyl-[acp]. (3R)-3-Hydroxyhexanoyl-[acyl-carrier protein] <=> trans-Hex-2-enoyl-[acp] + H2O (R04954, EC 4.2.1.59). Catalysed by 3-hydroxyacyl-[acyl-carrier-protein] dehydratase: P40081_25475, P40081_35025.
8) trans-Hex-2-enoyl-[acp] <=> Hexanoyl-[acp]. Hexanoyl-[acp] + NAD+ <=> trans-Hex-2-enoyl-[acp] + NADH + H+ (R04955, EC 1.3.1.9). Catalysed by enoyl-[acyl-carrier protein] reductase / trans-2-enoyl-CoA reductase (NAD+): P40081_16545, P40081_29950; enoyl-[acyl-carrier protein] reductase II: P40081_04715, P40081_26850.
9) Hexanoyl-[acp] + Malonyl-[acyl-carrier protein] <=> 3-Oxooctanoyl-[acp]. Hexanoyl-[acp] + Malonyl-[acyl-carrier protein] <=> 3-Oxooctanoyl-[acp] + CO2 + Acyl-carrier protein (R04957, EC 2.3.1.179). Catalysed by 3-oxoacyl-[acyl-carrier-protein] synthase II: P40081_16580, P40081_17155, P40081_19780.
10) 3-Oxooctanoyl-[acp] <=> (3R)-3-Hydroxyoctanoyl-[acyl-carrier protein]. (3R)-3-Hydroxyoctanoyl-[acyl-carrier protein] + NADP+ <=> 3-Oxooctanoyl-[acp] + NADPH + H+ (R04536, EC 1.1.1.100). Catalysed by 3-oxoacyl-[acyl-carrier protein] reductase: P40081_12015, P40081_14585, P40081_17145, P40081_21535, P40081_24080, P40081_35310, P40081_36150.
11) (3R)-3-Hydroxyoctanoyl-[acyl-carrier protein] <=> trans-Oct-2-enoyl-[acp]. (3R)-3-Hydroxyoctanoyl-[acyl-carrier protein] <=> trans-Oct-2-enoyl-[acp] + H2O (R04537, EC 4.2.1.59). Catalysed by 3-hydroxyacyl-[acyl-carrier-protein] dehydratase: P40081_25475, P40081_35025.
12) trans-Oct-2-enoyl-[acp] <=> Octanoyl-[acp]. Octanoyl-[acp] + NAD+ <=> trans-Oct-2-enoyl-[acp] + NADH + H+ (R04958, EC 1.3.1.9). Catalysed by enoyl-[acyl-carrier protein] reductase / trans-2-enoyl-CoA reductase (NAD+): P40081_16545, P40081_29950; enoyl-[acyl-carrier protein] reductase II: P40081_04715, P40081_26850.
13) Octanoyl-[acp] + Malonyl-[acyl-carrier protein] <=> 3-Oxodecanoyl-[acp]. Octanoyl-[acp] + Malonyl-[acyl-carrier protein] <=> 3-Oxodecanoyl-[acp] + CO2 + Acyl-carrier protein (R04960, EC 2.3.1.179). Catalysed by 3-oxoacyl-[acyl-carrier-protein] synthase II: P40081_16580, P40081_17155, P40081_19780.
14) 3-Oxodecanoyl-[acp] <=> (3R)-3-Hydroxydecanoyl-[acyl-carrier protein]. (3R)-3-Hydroxydecanoyl-[acyl-carrier protein] + NADP+ <=> 3-Oxodecanoyl-[acp] + NADPH (R04534, EC 1.1.1.100). Catalysed by 3-oxoacyl-[acyl-carrier protein] reductase: P40081_12015, P40081_14585, P40081_17145, P40081_21535, P40081_24080, P40081_35310, P40081_36150.
15) (3R)-3-Hydroxydecanoyl-[acyl-carrier protein] <=> trans-Dec-2-enoyl-[acp]. (3R)-3-Hydroxydecanoyl-[acyl-carrier protein] <=> trans-Dec-2-enoyl-[acp] + H2O (R04535, EC 4.2.1.59). Catalysed by 3-hydroxyacyl-[acyl-carrier-protein] dehydratase: P40081_25475, P40081_35025.
16) trans-Dec-2-enoyl-[acp] <=> Decanoyl-[acp]. Decanoyl-[acp] + NAD+ <=> trans-Dec-2-enoyl-[acp] + NADH + H+ (R04961, EC 1.3.1.9). Catalysed by enoyl-[acyl-carrier protein] reductase / trans-2-enoyl-CoA reductase (NAD+): P40081_16545, P40081_29950; enoyl-[acyl-carrier protein] reductase II: P40081_04715, P40081_26850.
17) Decanoyl-[acp] + Malonyl-[acyl-carrier protein] <=> 3-Oxododecanoyl-[acp]. Decanoyl-[acp] + Malonyl-[acyl-carrier protein] <=> 3-Oxododecanoyl-[acp] + CO2 + Acyl-carrier protein (R04963, EC 2.3.1.179). Catalysed by 3-oxoacyl-[acyl-carrier-protein] synthase II: P40081_16580, P40081_17155, P40081_19780.
18) 3-Oxododecanoyl-[acp] <=> (3R)-3-Hydroxydodecanoyl-[acyl-carrier protein]. (3R)-3-Hydroxydodecanoyl-[acyl-carrier protein] + NADP+ <=> 3-Oxododecanoyl-[acp] + NADPH + H+ (R04964, EC 1.1.1.100). Catalysed by 3-oxoacyl-[acyl-carrier protein] reductase: P40081_12015, P40081_14585, P40081_17145, P40081_21535, P40081_24080, P40081_35310, P40081_36150.
19) (3R)-3-Hydroxydodecanoyl-[acyl-carrier protein] <=> trans-Dodec-2-enoyl-[acp]. (3R)-3-Hydroxydodecanoyl-[acyl-carrier protein] <=> trans-Dodec-2-enoyl-[acp] + H2O (R04965, EC 4.2.1.59). Catalysed by 3-hydroxyacyl-[acyl-carrier-protein] dehydratase: P40081_25475, P40081_35025.
20) trans-Dodec-2-enoyl-[acp] <=> Dodecanoyl-[acyl-carrier protein]. Dodecanoyl-[acyl-carrier protein] + NAD+ <=> trans-Dodec-2-enoyl-[acp] + NADH + H+ (R04724, EC 1.3.1.9). Catalysed by enoyl-[acyl-carrier protein] reductase / trans-2-enoyl-CoA reductase (NAD+): P40081_16545, P40081_29950; enoyl-[acyl-carrier protein] reductase II: P40081_04715, P40081_26850.
21) Dodecanoyl-[acyl-carrier protein] + Malonyl-[acyl-carrier protein] <=> 3-Oxotetradecanoyl-[acp]. Dodecanoyl-[acyl-carrier protein] + Malonyl-[acyl-carrier protein] <=> 3-Oxotetradecanoyl-[acp] + CO2 + Acyl-carrier protein (R04726, EC 2.3.1.179). Catalysed by 3-oxoacyl-[acyl-carrier-protein] synthase II: P40081_16580, P40081_17155, P40081_19780.
22) 3-Oxotetradecanoyl-[acp] <=> (3R)-3-Hydroxytetradecanoyl-[acyl-carrier protein]. (3R)-3-Hydroxytetradecanoyl-[acyl-carrier protein] + NADP+ <=> 3-Oxotetradecanoyl-[acp] + NADPH + H+ (R04566, EC 1.1.1.100). Catalysed by 3-oxoacyl-[acyl-carrier protein] reductase: P40081_12015, P40081_14585, P40081_17145, P40081_21535, P40081_24080, P40081_35310, P40081_36150.
23) (3R)-3-Hydroxytetradecanoyl-[acyl-carrier protein] <=> trans-Tetradec-2-enoyl-[acp]. (3R)-3-Hydroxytetradecanoyl-[acyl-carrier protein] <=> trans-Tetradec-2-enoyl-[acp] + H2O (R04568, EC 4.2.1.59). Catalysed by 3-hydroxyacyl-[acyl-carrier-protein] dehydratase: P40081_25475, P40081_35025.
24) trans-Tetradec-2-enoyl-[acp] <=> Tetradecanoyl-[acp]. Tetradecanoyl-[acp] + NAD+ <=> trans-Tetradec-2-enoyl-[acp] + NADH + H+ (R04966, EC 1.3.1.9). Catalysed by enoyl-[acyl-carrier protein] reductase / trans-2-enoyl-CoA reductase (NAD+): P40081_16545, P40081_29950; enoyl-[acyl-carrier protein] reductase II: P40081_04715, P40081_26850.
25) Tetradecanoyl-[acp] + Malonyl-[acyl-carrier protein] <=> 3-Oxohexadecanoyl-[acp]. Tetradecanoyl-[acp] + Malonyl-[acyl-carrier protein] <=> 3-Oxohexadecanoyl-[acp] + CO2 + Acyl-carrier protein (R04968, EC 2.3.1.179). Catalysed by 3-oxoacyl-[acyl-carrier-protein] synthase II: P40081_16580, P40081_17155, P40081_19780.
26) 3-Oxohexadecanoyl-[acp] <=> (3R)-3-Hydroxypalmitoyl-[acyl-carrier protein]. (3R)-3-Hydroxypalmitoyl-[acyl-carrier protein] + NADP+ <=> 3-Oxohexadecanoyl-[acp] + NADPH + H+ (R04543, EC 1.1.1.100). Catalysed by 3-oxoacyl-[acyl-carrier protein] reductase: P40081_12015, P40081_14585, P40081_17145, P40081_21535, P40081_24080, P40081_35310, P40081_36150.
27) (3R)-3-Hydroxypalmitoyl-[acyl-carrier protein] <=> trans-Hexadec-2-enoyl-[acp]. (3R)-3-Hydroxypalmitoyl-[acyl-carrier protein] <=> trans-Hexadec-2-enoyl-[acp] + H2O (R04544, EC 4.2.1.59). Catalysed by 3-hydroxyacyl-[acyl-carrier-protein] dehydratase: P40081_25475, P40081_35025.
28) trans-Hexadec-2-enoyl-[acp] <=> Hexadecanoyl-[acp]. Hexadecanoyl-[acp] + NAD+ <=> trans-Hexadec-2-enoyl-[acp] + NADH + H+ (R04969, EC 1.3.1.9). Catalysed by enoyl-[acyl-carrier protein] reductase / trans-2-enoyl-CoA reductase (NAD+): P40081_16545, P40081_29950; enoyl-[acyl-carrier protein] reductase II: P40081_04715, P40081_26850.

[Citrate cycle (TCA cycle, Krebs cycle) (module M00009, complete in this genome)]
1) Acetyl-CoA + Oxaloacetate <=> Citrate. Citrate + CoA <=> Acetyl-CoA + H2O + Oxaloacetate (R00351, EC 2.3.3.1, 2.3.3.5). Catalysed by citrate synthase: P40081_11415, P40081_16590.
2) Citrate <=> Isocitrate. Citrate <=> cis-Aconitate + H2O (R01325, EC 4.2.1.3). Catalysed by aconitate hydratase: P40081_03520. Then: Isocitrate <=> cis-Aconitate + H2O (R01900, EC 4.2.1.3). Catalysed by aconitate hydratase: P40081_03520. Alternatively: Citrate <=> Isocitrate (R01324, EC 4.2.1.3). Catalysed by aconitate hydratase: P40081_03520.
3) Isocitrate <=> 2-Oxoglutarate. Isocitrate + NADP+ <=> Oxalosuccinate + NADPH + H+ (R01899, EC 1.1.1.42). Catalysed by isocitrate dehydrogenase: P40081_11420. Then: Oxalosuccinate <=> 2-Oxoglutarate + CO2 (R00268, EC 1.1.1.42). Catalysed by isocitrate dehydrogenase: P40081_11420. Alternatively: Isocitrate + NADP+ <=> 2-Oxoglutarate + CO2 + NADPH + H+ (R00267, EC 1.1.1.42). Catalysed by isocitrate dehydrogenase: P40081_11420.
4) 2-Oxoglutarate + Enzyme N6-(lipoyl)lysine => [Dihydrolipoyllysine-residue succinyltransferase] S-succinyldihydrolipoyllysine. 2-Oxoglutarate + Thiamin diphosphate <=> 3-Carboxy-1-hydroxypropyl-ThPP + CO2 (R00621, EC 1.2.4.2). Catalysed by 2-oxoglutarate dehydrogenase E1 component: P40081_02320. Then: 3-Carboxy-1-hydroxypropyl-ThPP + Enzyme N6-(lipoyl)lysine <=> [Dihydrolipoyllysine-residue succinyltransferase] S-succinyldihydrolipoyllysine + Thiamin diphosphate (R03316, EC 1.2.4.2). Catalysed by 2-oxoglutarate dehydrogenase E1 component: P40081_02320. Alternatively: 2-Oxoglutarate + Enzyme N6-(lipoyl)lysine <=> [Dihydrolipoyllysine-residue succinyltransferase] S-succinyldihydrolipoyllysine + CO2 (R01700, EC 1.2.4.2). Catalysed by 2-oxoglutarate dehydrogenase E1 component: P40081_02320.
5) [Dihydrolipoyllysine-residue succinyltransferase] S-succinyldihydrolipoyllysine => Succinyl-CoA + Enzyme N6-(dihydrolipoyl)lysine. Succinyl-CoA + Enzyme N6-(dihydrolipoyl)lysine <=> CoA + [Dihydrolipoyllysine-residue succinyltransferase] S-succinyldihydrolipoyllysine (R02570, EC 2.3.1.61). Catalysed by 2-oxoglutarate dehydrogenase E2 component (dihydrolipoamide succinyltransferase): P40081_02315.
6) Enzyme N6-(dihydrolipoyl)lysine <=> Enzyme N6-(lipoyl)lysine. Enzyme N6-(dihydrolipoyl)lysine + NAD+ <=> Enzyme N6-(lipoyl)lysine + NADH + H+ (R07618, EC 1.8.1.4). Catalysed by dihydrolipoyl dehydrogenase: P40081_20545, P40081_24380.
7) Succinyl-CoA <=> Succinate. ATP + Succinate + CoA <=> ADP + Orthophosphate + Succinyl-CoA (R00405, EC 6.2.1.5). Catalysed by succinyl-CoA synthetase alpha subunit: P40081_21945; succinyl-CoA synthetase beta subunit: sucC (P40081_21950).
8) Succinate <=> Fumarate. Quinone + Succinate <=> Hydroquinone + Fumarate (R02164, EC 1.3.5.1). Catalysed by succinate dehydrogenase flavoprotein subunit: sdhA (P40081_31425); succinate dehydrogenase iron-sulfur subunit: sdhB (P40081_31420); succinate dehydrogenase cytochrome b subunit: P40081_31430.
9) Fumarate <=> (S)-Malate. (S)-Malate <=> Fumarate + H2O (R01082, EC 4.2.1.2). Catalysed by fumarate hydratase, class I: P40081_11480.
10) (S)-Malate <=> Oxaloacetate. (S)-Malate + NAD+ <=> Oxaloacetate + NADH + H+ (R00342, EC 1.1.1.37). Catalysed by malate dehydrogenase: P40081_11425. Alternatively: (S)-Malate + Quinone <=> Oxaloacetate + Hydroquinone (R00361, EC 1.1.5.4). Catalysed by malate dehydrogenase (quinone): P40081_37055.

[De novo purine biosynthesis, PRPP + glutamine => IMP (module M00048, complete in this genome)]
1) 5-Phospho-alpha-D-ribose 1-diphosphate + L-Glutamine <=> 5-Phosphoribosylamine. 5-Phosphoribosylamine + Diphosphate + L-Glutamate <=> L-Glutamine + 5-Phospho-alpha-D-ribose 1-diphosphate + H2O (R01072, EC 2.4.2.14). Catalysed by amidophosphoribosyltransferase: P40081_03780.
2) 5-Phosphoribosylamine <=> 5'-Phosphoribosylglycinamide. ATP + 5-Phosphoribosylamine + Glycine <=> ADP + Orthophosphate + 5'-Phosphoribosylglycinamide (R04144, EC 6.3.4.13). Catalysed by phosphoribosylamine---glycine ligase: P40081_03805.
3) 5'-Phosphoribosylglycinamide <=> 5'-Phosphoribosyl-N-formylglycinamide. 10-Formyltetrahydrofolate + 5'-Phosphoribosylglycinamide <=> Tetrahydrofolate + 5'-Phosphoribosyl-N-formylglycinamide (R04325, EC 2.1.2.2). Catalysed by phosphoribosylglycinamide formyltransferase 1: P40081_03795. Alternatively: Formate + ATP + 5'-Phosphoribosylglycinamide <=> ADP + Orthophosphate + 5'-Phosphoribosyl-N-formylglycinamide (R06974, EC 6.3.1.21). Catalysed by phosphoribosylglycinamide formyltransferase 2: purT (P40081_23355).
4) 5'-Phosphoribosyl-N-formylglycinamide <=> 2-(Formamido)-N1-(5'-phosphoribosyl)acetamidine. ATP + 5'-Phosphoribosyl-N-formylglycinamide + L-Glutamine + H2O <=> ADP + Orthophosphate + 2-(Formamido)-N1-(5'-phosphoribosyl)acetamidine + L-Glutamate (R04463, EC 6.3.5.3). Catalysed by phosphoribosylformylglycinamidine synthase subunit PurS: P40081_03765; phosphoribosylformylglycinamidine synthase subunit PurQ / glutaminase: P40081_03770; phosphoribosylformylglycinamidine synthase subunit PurL: P40081_03775.
5) 2-(Formamido)-N1-(5'-phosphoribosyl)acetamidine <=> Aminoimidazole ribotide. ATP + 2-(Formamido)-N1-(5'-phosphoribosyl)acetamidine <=> ADP + Orthophosphate + Aminoimidazole ribotide (R04208, EC 6.3.3.1). Catalysed by phosphoribosylformylglycinamidine cyclo-ligase: P40081_03790.
6) Aminoimidazole ribotide <=> 5-Carboxyamino-1-(5-phospho-D-ribosyl)imidazole. ATP + Aminoimidazole ribotide + HCO3- <=> ADP + Orthophosphate + 5-Carboxyamino-1-(5-phospho-D-ribosyl)imidazole (R07404, EC 6.3.4.18). Catalysed by 5-(carboxyamino)imidazole ribonucleotide synthase: P40081_03750.
7) 5-Carboxyamino-1-(5-phospho-D-ribosyl)imidazole <=> 1-(5-Phospho-D-ribosyl)-5-amino-4-imidazolecarboxylate (R07405, EC 5.4.99.18). Catalysed by 5-(carboxyamino)imidazole ribonucleotide mutase: P40081_03745.
8) 1-(5-Phospho-D-ribosyl)-5-amino-4-imidazolecarboxylate <=> 1-(5'-Phosphoribosyl)-5-amino-4-(N-succinocarboxamide)-imidazole. ATP + 1-(5-Phospho-D-ribosyl)-5-amino-4-imidazolecarboxylate + L-Aspartate <=> ADP + Orthophosphate + 1-(5'-Phosphoribosyl)-5-amino-4-(N-succinocarboxamide)-imidazole (R04591, EC 6.3.2.6). Catalysed by phosphoribosylaminoimidazole-succinocarboxamide synthase: P40081_03760.
9) 1-(5'-Phosphoribosyl)-5-amino-4-(N-succinocarboxamide)-imidazole <=> 1-(5'-Phosphoribosyl)-5-amino-4-imidazolecarboxamide. 1-(5'-Phosphoribosyl)-5-amino-4-(N-succinocarboxamide)-imidazole <=> Fumarate + 1-(5'-Phosphoribosyl)-5-amino-4-imidazolecarboxamide (R04559, EC 4.3.2.2). Catalysed by adenylosuccinate lyase: P40081_03755.
10) 1-(5'-Phosphoribosyl)-5-amino-4-imidazolecarboxamide <=> 1-(5'-Phosphoribosyl)-5-formamido-4-imidazolecarboxamide. 10-Formyltetrahydrofolate + 1-(5'-Phosphoribosyl)-5-amino-4-imidazolecarboxamide <=> Tetrahydrofolate + 1-(5'-Phosphoribosyl)-5-formamido-4-imidazolecarboxamide (R04560, EC 2.1.2.3). Catalysed by phosphoribosylaminoimidazolecarboxamide formyltransferase / IMP cyclohydrolase: purH (P40081_03800).
11) 1-(5'-Phosphoribosyl)-5-formamido-4-imidazolecarboxamide <=> IMP. IMP + H2O <=> 1-(5'-Phosphoribosyl)-5-formamido-4-imidazolecarboxamide (R01127, EC 3.5.4.10). Catalysed by phosphoribosylaminoimidazolecarboxamide formyltransferase / IMP cyclohydrolase: purH.

[Pentose phosphate pathway (Pentose phosphate cycle) (module M00004, complete in this genome)]
1) beta-D-Glucose 6-phosphate <=> D-Glucono-1,5-lactone 6-phosphate. beta-D-Glucose 6-phosphate + NADP+ <=> D-Glucono-1,5-lactone 6-phosphate + NADPH + H+ (R02736, EC 1.1.1.363, 1.1.1.49). Catalysed by glucose-6-phosphate 1-dehydrogenase: P40081_21125, P40081_32370. Alternatively: beta-D-Glucose 6-phosphate + NAD+ <=> D-Glucono-1,5-lactone 6-phosphate + NADH + H+ (R10907, EC 1.1.1.363). Catalysed by glucose-6-phosphate 1-dehydrogenase: P40081_21125, P40081_32370.
2) D-Glucono-1,5-lactone 6-phosphate <=> 6-Phospho-D-gluconate. D-Glucono-1,5-lactone 6-phosphate + H2O <=> 6-Phospho-D-gluconate (R02035, EC 3.1.1.31). Catalysed by 6-phosphogluconolactonase: P40081_02545, P40081_16195.
3) 6-Phospho-D-gluconate <=> D-Ribulose 5-phosphate. 6-Phospho-D-gluconate + NADP+ <=> D-Ribulose 5-phosphate + CO2 + NADPH + H+ (R01528, EC 1.1.1.44). Catalysed by 6-phosphogluconate dehydrogenase: P40081_15645, P40081_21120. Alternatively: 6-Phospho-D-gluconate + NAD+ <=> D-Ribulose 5-phosphate + CO2 + NADH + H+ (R10221, EC 1.1.1.343). Catalysed by 6-phosphogluconate dehydrogenase: P40081_15645, P40081_21120.
4) D-Ribulose 5-phosphate <=> D-Xylulose 5-phosphate (R01529, EC 5.1.3.1). Catalysed by ribulose-phosphate 3-epimerase: P40081_15965.
5) From the product of step 3: D-Ribulose 5-phosphate <=> D-Ribose 5-phosphate. D-Ribose 5-phosphate <=> D-Ribulose 5-phosphate (R01056, EC 5.3.1.6). Catalysed by ribose 5-phosphate isomerase A: P40081_16255.
6) D-Ribose 5-phosphate + D-Xylulose 5-phosphate <=> Sedoheptulose 7-phosphate + D-Glyceraldehyde 3-phosphate. Sedoheptulose 7-phosphate + D-Glyceraldehyde 3-phosphate <=> D-Ribose 5-phosphate + D-Xylulose 5-phosphate (R01641, EC 2.2.1.1). Catalysed by transketolase: P40081_07275, P40081_27900, P40081_27905.
7) Sedoheptulose 7-phosphate + D-Glyceraldehyde 3-phosphate <=> D-Erythrose 4-phosphate + D-Fructose 6-phosphate (R08575, EC 2.2.1.2). Catalysed by transaldolase: P40081_16235.
8) D-Erythrose 4-phosphate + D-Xylulose 5-phosphate <=> D-Fructose 6-phosphate + D-Glyceraldehyde 3-phosphate. D-Fructose 6-phosphate + D-Glyceraldehyde 3-phosphate <=> D-Erythrose 4-phosphate + D-Xylulose 5-phosphate (R01067, EC 2.2.1.1). Catalysed by transketolase: P40081_07275, P40081_27900, P40081_27905.
9) D-Fructose 6-phosphate <=> alpha-D-Glucose 6-phosphate. alpha-D-Glucose 6-phosphate <=> D-Fructose 6-phosphate (R13199, EC 5.3.1.9). Catalysed by glucose-6-phosphate isomerase: P40081_07300.
10) alpha-D-Glucose 6-phosphate <=> beta-D-Glucose 6-phosphate (R02739, EC 5.3.1.9). Catalysed by glucose-6-phosphate isomerase: P40081_07300.

[Valine/isoleucine biosynthesis, pyruvate => valine / 2-oxobutanoate => isoleucine (module M00019, complete in this genome)]
1) Pyruvate <=> (S)-2-Acetolactate. (S)-2-Acetolactate + CO2 <=> 2 Pyruvate (R00226, EC 2.2.1.6). Catalysed by acetolactate synthase I/II/III large subunit: P40081_07825, P40081_08820, P40081_23880; acetolactate synthase I/III small subunit: P40081_07830.
2) (S)-2-Acetolactate <=> 3-Hydroxy-3-methyl-2-oxobutanoic acid (R05071, EC 1.1.1.86). Catalysed by ketol-acid reductoisomerase: P40081_07835.
3) 3-Hydroxy-3-methyl-2-oxobutanoic acid => (R)-2,3-Dihydroxy-3-methylbutanoate. (R)-2,3-Dihydroxy-3-methylbutanoate + NADP+ <=> 3-Hydroxy-3-methyl-2-oxobutanoic acid + NADPH + H+ (R04440, EC 1.1.1.86). Catalysed by ketol-acid reductoisomerase: P40081_07835.
Alternative to steps 2-3: (S)-2-Acetolactate => (R)-2,3-Dihydroxy-3-methylbutanoate. (R)-2,3-Dihydroxy-3-methylbutanoate + NADP+ <=> (S)-2-Acetolactate + NADPH + H+ (R04439, EC 1.1.1.86). Catalysed by ketol-acid reductoisomerase: P40081_07835.
4) (R)-2,3-Dihydroxy-3-methylbutanoate <=> 3-Methyl-2-oxobutanoic acid. (R)-2,3-Dihydroxy-3-methylbutanoate <=> 3-Methyl-2-oxobutanoic acid + H2O (R04441, EC 4.2.1.9). Catalysed by dihydroxy-acid dehydratase: P40081_09800.
5) 3-Methyl-2-oxobutanoic acid <=> L-Valine. L-Valine + 2-Oxoglutarate <=> 3-Methyl-2-oxobutanoic acid + L-Glutamate (R01214, EC 2.6.1.42). Catalysed by branched-chain amino acid aminotransferase: P40081_30100.
6) New starting compound: 2-Oxobutanoate <=> (S)-2-Aceto-2-hydroxybutanoate. Pyruvate + 2-Oxobutanoate <=> (S)-2-Aceto-2-hydroxybutanoate + CO2 (R08648, EC 2.2.1.6). Catalysed by acetolactate synthase I/II/III large subunit: P40081_07825, P40081_08820, P40081_23880; acetolactate synthase I/III small subunit: P40081_07830.
7) (S)-2-Aceto-2-hydroxybutanoate <=> (R)-3-Hydroxy-3-methyl-2-oxopentanoate (R05069, EC 1.1.1.86). Catalysed by ketol-acid reductoisomerase: P40081_07835.
8) (R)-3-Hydroxy-3-methyl-2-oxopentanoate => (R)-2,3-Dihydroxy-3-methylpentanoate. (R)-2,3-Dihydroxy-3-methylpentanoate + NADP+ <=> (R)-3-Hydroxy-3-methyl-2-oxopentanoate + NADPH + H+ (R05068, EC 1.1.1.86). Catalysed by ketol-acid reductoisomerase: P40081_07835.
9) (R)-2,3-Dihydroxy-3-methylpentanoate <=> (S)-3-Methyl-2-oxopentanoic acid. (R)-2,3-Dihydroxy-3-methylpentanoate <=> (S)-3-Methyl-2-oxopentanoic acid + H2O (R05070, EC 4.2.1.9). Catalysed by dihydroxy-acid dehydratase: P40081_09800.
10) (S)-3-Methyl-2-oxopentanoic acid <=> L-Isoleucine. L-Isoleucine + 2-Oxoglutarate <=> (S)-3-Methyl-2-oxopentanoic acid + L-Glutamate (R02199, EC 2.6.1.42). Catalysed by branched-chain amino acid aminotransferase: P40081_30100.

[Histidine biosynthesis, PRPP => histidine (module M00026, complete in this genome)]
1) 5-Phospho-alpha-D-ribose 1-diphosphate <=> 1-(5-Phospho-D-ribosyl)-ATP. 1-(5-Phospho-D-ribosyl)-ATP + Diphosphate <=> ATP + 5-Phospho-alpha-D-ribose 1-diphosphate (R01071, EC 2.4.2.17). Catalysed by ATP phosphoribosyltransferase: P40081_00765; ATP phosphoribosyltransferase regulatory subunit: P40081_00760.
2) 1-(5-Phospho-D-ribosyl)-ATP <=> Phosphoribosyl-AMP. 1-(5-Phospho-D-ribosyl)-ATP + H2O <=> Phosphoribosyl-AMP + Diphosphate (R04035, EC 3.6.1.31). Catalysed by phosphoribosyl-AMP cyclohydrolase / phosphoribosyl-ATP pyrophosphohydrolase: P40081_00795.
3) Phosphoribosyl-AMP <=> 5-(5-Phospho-D-ribosylaminoformimino)-1-(5-phosphoribosyl)-imidazole-4-carboxamide. Phosphoribosyl-AMP + H2O <=> 5-(5-Phospho-D-ribosylaminoformimino)-1-(5-phosphoribosyl)-imidazole-4-carboxamide (R04037, EC 3.5.4.19). Catalysed by phosphoribosyl-AMP cyclohydrolase / phosphoribosyl-ATP pyrophosphohydrolase: P40081_00795.
4) 5-(5-Phospho-D-ribosylaminoformimino)-1-(5-phosphoribosyl)-imidazole-4-carboxamide <=> N-(5'-Phospho-D-1'-ribulosylformimino)-5-amino-1-(5''-phospho-D-ribosyl)-4-imidazolecarboxamide (R04640, EC 5.3.1.16). Catalysed by phosphoribosylformimino-5-aminoimidazole carboxamide ribotide isomerase: P40081_00785.
5) N-(5'-Phospho-D-1'-ribulosylformimino)-5-amino-1-(5''-phospho-D-ribosyl)-4-imidazolecarboxamide <=> D-erythro-1-(Imidazol-4-yl)glycerol 3-phosphate. N-(5'-Phospho-D-1'-ribulosylformimino)-5-amino-1-(5''-phospho-D-ribosyl)-4-imidazolecarboxamide + L-Glutamine <=> D-erythro-1-(Imidazol-4-yl)glycerol 3-phosphate + 1-(5'-Phosphoribosyl)-5-amino-4-imidazolecarboxamide + L-Glutamate (R04558, EC 4.3.2.10). Catalysed by imidazole glycerol-phosphate synthase subunit HisF: P40081_00790; imidazole glycerol-phosphate synthase subunit HisH: hisH (P40081_00780).
6) D-erythro-1-(Imidazol-4-yl)glycerol 3-phosphate <=> 3-(Imidazol-4-yl)-2-oxopropyl phosphate. D-erythro-1-(Imidazol-4-yl)glycerol 3-phosphate <=> 3-(Imidazol-4-yl)-2-oxopropyl phosphate + H2O (R03457, EC 4.2.1.19). Catalysed by imidazoleglycerol-phosphate dehydratase: P40081_00775.
7) 3-(Imidazol-4-yl)-2-oxopropyl phosphate <=> L-Histidinol phosphate. L-Histidinol phosphate + 2-Oxoglutarate <=> 3-(Imidazol-4-yl)-2-oxopropyl phosphate + L-Glutamate (R03243, EC 2.6.1.9). Catalysed by histidinol-phosphate aminotransferase: P40081_23635.
8) L-Histidinol phosphate <=> L-Histidinol. L-Histidinol phosphate + H2O <=> L-Histidinol + Orthophosphate (R03013, EC 3.1.3.15). Catalysed by histidinol-phosphatase (PHP family): P40081_00800, P40081_31385.
9) L-Histidinol <=> L-Histidinal. L-Histidinol + NAD+ <=> L-Histidinal + NADH + H+ (R03012, EC 1.1.1.23). Catalysed by histidinol dehydrogenase: P40081_00770.
10) L-Histidinal <=> L-Histidine. L-Histidinal + H2O + NAD+ <=> L-Histidine + NADH + H+ (R01163, EC 1.1.1.23). Catalysed by histidinol dehydrogenase: P40081_00770.

[Glycolysis (Embden-Meyerhof pathway), glucose => pyruvate (module M00001, complete in this genome)]
1) alpha-D-Glucose <=> alpha-D-Glucose 6-phosphate. ATP + alpha-D-Glucose <=> ADP + alpha-D-Glucose 6-phosphate (R01786, EC 2.7.1.2). Catalysed by glucokinase: P40081_00840, P40081_06570, P40081_17385.
2) alpha-D-Glucose 6-phosphate <=> D-Fructose 6-phosphate. Reaction R13199 (P40081_07300), as in step 9 of module M00004.
3) D-Fructose 6-phosphate <=> D-Fructose 1,6-bisphosphate. ATP + D-Fructose 6-phosphate <=> ADP + D-Fructose 1,6-bisphosphate (R00756, EC 2.7.1.11). Catalysed by 6-phosphofructokinase 1: P40081_12735; 6-phosphofructokinase 2: P40081_10300.
4) D-Fructose 1,6-bisphosphate <=> Glycerone phosphate + D-Glyceraldehyde 3-phosphate (R01068, EC 4.1.2.13). Catalysed by fructose-bisphosphate aldolase, class I: P40081_11785; fructose-bisphosphate aldolase, class II: P40081_00595, P40081_32850.
5) Glycerone phosphate <=> D-Glyceraldehyde 3-phosphate. D-Glyceraldehyde 3-phosphate <=> Glycerone phosphate (R01015, EC 5.3.1.1). Catalysed by triosephosphate isomerase (TIM): tpiA (P40081_00910).
6) D-Glyceraldehyde 3-phosphate <=> 3-Phospho-D-glyceroyl phosphate. D-Glyceraldehyde 3-phosphate + Orthophosphate + NAD+ <=> 3-Phospho-D-glyceroyl phosphate + NADH + H+ (R01061, EC 1.2.1.12). Catalysed by glyceraldehyde 3-phosphate dehydrogenase (phosphorylating): P40081_00900.
7) 3-Phospho-D-glyceroyl phosphate <=> 3-Phospho-D-glycerate. ATP + 3-Phospho-D-glycerate <=> ADP + 3-Phospho-D-glyceroyl phosphate (R01512, EC 2.7.2.3). Catalysed by phosphoglycerate kinase: pgk (P40081_00905).
8) 3-Phospho-D-glycerate <=> 2-Phospho-D-glycerate. 2-Phospho-D-glycerate <=> 3-Phospho-D-glycerate (R01518, EC 5.4.2.11, 5.4.2.12). Catalysed by 2,3-bisphosphoglycerate-dependent phosphoglycerate mutase: P40081_04505, P40081_06680, gpmA (P40081_31330); 2,3-bisphosphoglycerate-independent phosphoglycerate mutase: P40081_00915; 2,3-bisphosphoglycerate-dependent phosphoglycerate mutase: P40081_06455, P40081_13790, P40081_21395.
9) 2-Phospho-D-glycerate <=> Phosphoenolpyruvate. 2-Phospho-D-glycerate <=> Phosphoenolpyruvate + H2O (R00658, EC 4.2.1.11). Catalysed by enolase 1/2/3: eno (P40081_00920).
10) Phosphoenolpyruvate <=> Pyruvate. ATP + Pyruvate <=> ADP + Phosphoenolpyruvate (R00200, EC 2.7.1.40). Catalysed by pyruvate kinase: P40081_11380.

[Methionine biosynthesis, aspartate => homoserine => methionine (module M00017, complete in this genome)]
1) L-Aspartate <=> 4-Phospho-L-aspartate. ATP + L-Aspartate <=> ADP + 4-Phospho-L-aspartate (R00480, EC 2.7.2.4). Catalysed by aspartate kinase: P40081_21595, P40081_24655.
2) 4-Phospho-L-aspartate <=> L-Aspartate 4-semialdehyde. L-Aspartate 4-semialdehyde + Orthophosphate + NADP+ <=> 4-Phospho-L-aspartate + NADPH + H+ (R02291, EC 1.2.1.11). Catalysed by aspartate-semialdehyde dehydrogenase: P40081_16400.
3) L-Aspartate 4-semialdehyde <=> L-Homoserine. L-Homoserine + NAD+ <=> L-Aspartate 4-semialdehyde + NADH + H+ (R01773, EC 1.1.1.3). Catalysed by homoserine dehydrogenase: P40081_30115. Alternatively: L-Homoserine + NADP+ <=> L-Aspartate 4-semialdehyde + NADPH + H+ (R01775, EC 1.1.1.3). Catalysed by homoserine dehydrogenase: P40081_30115.
4) L-Homoserine <=> O-Succinyl-L-homoserine. Succinyl-CoA + L-Homoserine <=> CoA + O-Succinyl-L-homoserine (R01777, EC 2.3.1.46). Catalysed by homoserine O-succinyltransferase/O-acetyltransferase: P40081_10310.
5) O-Succinyl-L-homoserine <=> L-Cystathionine. O-Succinyl-L-homoserine + L-Cysteine <=> L-Cystathionine + Succinate (R03260, EC 2.5.1.48). Catalysed by cystathionine gamma-synthase: P40081_10315.
6) From the product of step 3: L-Homoserine <=> O-Phospho-L-homoserine. ATP + L-Homoserine <=> ADP + O-Phospho-L-homoserine (R01771, EC 2.7.1.39). Catalysed by homoserine kinase: P40081_30110; homoserine kinase type II: P40081_36935.
7) O-Phospho-L-homoserine <=> L-Cystathionine. Reaction R13363. No gene is listed for this step.
8) L-Cystathionine <=> L-Homocysteine. L-Cystathionine + H2O <=> L-Homocysteine + Ammonia + Pyruvate (R01286, EC 4.4.1.13). Catalysed by cysteine-S-conjugate beta-lyase: P40081_12240.
9) L-Homocysteine <=> L-Methionine. 5-Methyltetrahydrofolate + L-Homocysteine <=> Tetrahydrofolate + L-Methionine (R00946, EC 2.1.1.13). Catalysed by 5-methyltetrahydrofolate--homocysteine methyltransferase: P40081_20650; methionine synthase / methylenetetrahydrofolate reductase (NADH): P40081_15895. Alternatively: 5-Methyltetrahydropteroyltri-L-glutamate + L-Homocysteine <=> Tetrahydropteroyltri-L-glutamate + L-Methionine (R04405, EC 2.1.1.14). Catalysed by 5-methyltetrahydropteroyltriglutamate--homocysteine methyltransferase: P40081_24950.

[Riboflavin biosynthesis, plants and bacteria, GTP => riboflavin/FMN/FAD (module M00125, complete in this genome)]
1) GTP <=> 2,5-Diamino-6-(5-phospho-D-ribosylamino)pyrimidin-4(3H)-one. GTP + 4 H2O <=> Formate + 2,5-Diamino-6-(5-phospho-D-ribosylamino)pyrimidin-4(3H)-one + 2 Orthophosphate (R00425, EC 3.5.4.25). Catalysed by GTP cyclohydrolase II: P40081_17355; 3,4-dihydroxy 2-butanone 4-phosphate synthase / GTP cyclohydrolase II: P40081_23990.
2) 2,5-Diamino-6-(5-phospho-D-ribosylamino)pyrimidin-4(3H)-one <=> 5-Amino-6-(5'-phosphoribosylamino)uracil. 2,5-Diamino-6-(5-phospho-D-ribosylamino)pyrimidin-4(3H)-one + H2O <=> 5-Amino-6-(5'-phosphoribosylamino)uracil + Ammonia (R03459, EC 3.5.4.26). Catalysed by diaminohydroxyphosphoribosylaminopyrimidine deaminase / 5-amino-6-(5-phosphoribosylamino)uracil reductase: P40081_24000.
3) 5-Amino-6-(5'-phosphoribosylamino)uracil <=> 5-Amino-6-(5'-phospho-D-ribitylamino)uracil. 5-Amino-6-(5'-phospho-D-ribitylamino)uracil + NADP+ <=> 5-Amino-6-(5'-phosphoribosylamino)uracil + NADPH + H+ (R03458, EC 1.1.1.193). Catalysed by diaminohydroxyphosphoribosylaminopyrimidine deaminase / 5-amino-6-(5-phosphoribosylamino)uracil reductase: P40081_24000.
4) 5-Amino-6-(5'-phospho-D-ribitylamino)uracil <=> 5-Amino-6-(1-D-ribitylamino)uracil. 5-Amino-6-(5'-phospho-D-ribitylamino)uracil + H2O <=> 5-Amino-6-(1-D-ribitylamino)uracil + Orthophosphate (R07280, EC 3.1.3.104). Catalysed by 5-amino-6-(5-phospho-D-ribitylamino)uracil phosphatase: P40081_31730.
5) New starting compound: D-Ribulose 5-phosphate <=> L-3,4-Dihydroxybutan-2-one 4-phosphate. D-Ribulose 5-phosphate <=> L-3,4-Dihydroxybutan-2-one 4-phosphate + Formate (R07281, EC 4.1.99.12). Catalysed by 3,4-dihydroxy 2-butanone 4-phosphate synthase / GTP cyclohydrolase II: P40081_23990.
6) 5-Amino-6-(1-D-ribitylamino)uracil + L-3,4-Dihydroxybutan-2-one 4-phosphate <=> 6,7-Dimethyl-8-(D-ribityl)lumazine. 5-Amino-6-(1-D-ribitylamino)uracil + L-3,4-Dihydroxybutan-2-one 4-phosphate <=> 6,7-Dimethyl-8-(D-ribityl)lumazine + 2 H2O + Orthophosphate (R04457, EC 2.5.1.78). Catalysed by 6,7-dimethyl-8-ribityllumazine synthase: ribH (P40081_23985).
7) 6,7-Dimethyl-8-(D-ribityl)lumazine <=> Riboflavin. 2 6,7-Dimethyl-8-(D-ribityl)lumazine <=> Riboflavin + 5-Amino-6-(1-D-ribitylamino)uracil (R00066, EC 2.5.1.9). Catalysed by riboflavin synthase: P40081_23995.
8) Riboflavin <=> FMN. ATP + Riboflavin <=> ADP + FMN (R00549, EC 2.7.1.26). Catalysed by riboflavin kinase / FMN adenylyltransferase: P40081_21640.
9) FMN <=> FAD. ATP + FMN <=> Diphosphate + FAD (R00161, EC 2.7.7.2). Catalysed by riboflavin kinase / FMN adenylyltransferase: P40081_21640.

[C5 isoprenoid biosynthesis, non-mevalonate pathway (module M00096, complete in this genome)]
1) D-Glyceraldehyde 3-phosphate + Pyruvate <=> 1-Deoxy-D-xylulose 5-phosphate. Pyruvate + D-Glyceraldehyde 3-phosphate <=> 1-Deoxy-D-xylulose 5-phosphate + CO2 (R05636, EC 2.2.1.7). Catalysed by 1-deoxy-D-xylulose-5-phosphate synthase: P40081_24550.
2) 1-Deoxy-D-xylulose 5-phosphate <=> 2-C-Methyl-D-erythritol 4-phosphate. 2-C-Methyl-D-erythritol 4-phosphate + NADP+ <=> 1-Deoxy-D-xylulose 5-phosphate + NADPH + H+ (R05688, EC 1.1.1.267). Catalysed by 1-deoxy-D-xylulose-5-phosphate reductoisomerase: P40081_21700.
3) 2-C-Methyl-D-erythritol 4-phosphate <=> 4-(Cytidine 5'-diphospho)-2-C-methyl-D-erythritol. 2-C-Methyl-D-erythritol 4-phosphate + CTP <=> 4-(Cytidine 5'-diphospho)-2-C-methyl-D-erythritol + Diphosphate (R05633, EC 2.7.7.60). Catalysed by 2-C-methyl-D-erythritol 4-phosphate cytidylyltransferase: P40081_34305.
